Reactions with no subsystem in Lactobacillus paracasei subsp paracasei Lpp122
Subsystem of AGORA2 Lactobacillus paracasei subsp paracasei Lpp122, a genome-scale metabolic model of Lactobacillus paracasei subsp paracasei Lpp122, version 2.01. It holds 2 reactions.

- 4-hydroxybenzoate + 2 H+ + NADH + O2 → CO2 + H2O + Hydroquinone + NAD+ in the cytoplasm. 4 hydroxybenzoate NADH oxygen oxidoreductase 1 hydroxylating decarboxylating, no gene assigned.
- 0.0030965 10-Formyltetrahydrofolate + 0.0030965 2-Demethylmenaquinone 8 + 0.0030965 5-Methyltetrahydrofolate + 0.0030965 acyl carrier protein + 0.025011 Peptidoglycan polymer (n subunits) + 0.0030965 Adenosylcobalamin + 0.42793 L-alanine + 0.0030965 S-Adenosyl-L-methionine + 0.2467 L-arginine + 0.20083 L-asparagine + 0.20083 L-aspartate + 40.1102 ATP + 0.0030965 calcium(2+) + 0.0030965 Chloride + 0.010648 cardiolipin (tetraoctadecanoyl, n-C18:0) + 0.010648 cardiolipin (14-methyl-hexadecanoyl, anteiso-C17) + 0.010648 cardiolipin (15-methyl-hexadecanoyl, iso-C17) + 0.0030965 CoA + 0.0030965 Co2+ + 0.084104 CTP + 0.0030965 Cu2+ + 0.076147 L-cysteine + 0.017143 dATP + 0.0149 dCTP + 0.0149 dGTP + DNA replication + 0.017143 dTTP + 0.0030965 FAD + 0.0030965 Fe2+ + 0.0030965 Fe3+ + 0.21909 L-glutamine + 0.21909 L-glutamate + 0.50987 Glycine + 0.001806 glycerol teichoic acid (n=45), linked, unsubstituted + 0.001806 glycerol teichoic acid (n=45), linked, D-ala substituted + 0.001806 glycerol teichoic acid (n=45), linked, glucose substituted + 0.0030965 Reduced glutathione + 0.13541 GTP + 35.5403 H2O + 0.079264 L-histidine + 0.2418 L-isoleucine + 0.0030965 potassium + 0.37539 L-leucine + 0.28544 L-lysine + 0.1278 L-methionine + 0.0030965 magnesium + 0.0030965 Mn2+ + 0.0030965 Menaquinone 8 + 0.0030965 NAD+ + 0.0030965 NADP+ + 0.010648 phosphatidylethanolamine (dioctadecanoyl, n-C18:0) + 0.010648 Phosphatidylethanolamine (14-methyl-hexadecanoyl, anteiso-C17) + 0.010648 Phosphatidylethanolamine (15-methyl-hexadecanoyl, iso-C17) + 0.010648 Phosphatidylglycerol (dioctadecanoyl, n-C18:0) + 0.010648 Phosphatidylglycerol (14-methyl-hexadecanoyl, anteiso-C17) + 0.010648 Phosphatidylglycerol (15-methyl-hexadecanoyl, iso-C17) + 0.15452 L-phenylalanine + 0.0030965 Protoheme + 0.18435 L-proline + Protein biosynthesis + 0.0030965 Putrescine + 0.0030965 Pyridoxal 5-phosphate + 0.0030965 Ubiquinone-8 + 0.0030965 Riboflavin + RNA transcription + 0.17946 L-serine + 0.0030965 Siroheme + 0.0030965 sulfate + 0.0030965 Spermidine + 0.001885 minor teichoic acid (acetylgalactosamine glucose phosphate, n=30) + 0.0030965 5,6,7,8-Tetrahydrofolate + 0.0030965 Thiamine diphosphate + 0.21107 L-threonine + 0.047202 L-tryptophan + 0.12068 L-tyrosine + 0.025011 Undecaprenyl diphosphate + 0.090832 UTP + 0.35223 L-valine + 0.0030965 Zinc → 0.025011 Peptidoglycan polymer (n-1 subunits) + 40 ADP + 0.0030965 apoprotein + Produced biomass + 0.0030965 Cobinamide + 0.0030965 5,6-Dimethylbenzimidazole + 40 H+ + 39.9969 phosphate + 0.4846 Diphosphate in the cytoplasm. bio1, no gene assigned.